Arabidopsis_CoreModel (ankueken/SCC): maintenance
Organism: Arabidopsis thaliana
9 reactions and 3 genes.

- Adenosine triphosphate [cytosol] + H2O, water [cytosol] + Enzyme_GPR_392 → Enzyme_GPR_392_complex. Maintenance_k1, encoded by Empty_grRule_227.
- Enzyme_GPR_392_complex → Adenosine triphosphate [cytosol] + H2O, water [cytosol] + Enzyme_GPR_392. Maintenance_k1, encoded by Empty_grRule_227.
- Enzyme_GPR_392_complex → Adenosine diphosphate [cytosol] + H+, proton [cytosol] + Orthophosphate [cytosol] + Enzyme_GPR_392. Maintenance_k2, encoded by Empty_grRule_227.
- H2O, water [chloroplast] + Adenosine triphosphate [chloroplast] + Enzyme_GPR_393 → Enzyme_GPR_393_complex. Maintenance_k1, encoded by Empty_grRule_228.
- Enzyme_GPR_393_complex → H2O, water [chloroplast] + Adenosine triphosphate [chloroplast] + Enzyme_GPR_393. Maintenance_k1, encoded by Empty_grRule_228.
- Enzyme_GPR_393_complex → H+, proton [chloroplast] + Adenosine diphosphate [chloroplast] + Orthophosphate [chloroplast] + Enzyme_GPR_393. Maintenance_k2, encoded by Empty_grRule_228.
- H2O, water [mitochondrion] + Adenosine triphosphate [mitochondrion] + Enzyme_GPR_394 → Enzyme_GPR_394_complex. Maintenance_k1, encoded by Empty_grRule_229.
- Enzyme_GPR_394_complex → H2O, water [mitochondrion] + Adenosine triphosphate [mitochondrion] + Enzyme_GPR_394. Maintenance_k1, encoded by Empty_grRule_229.
- Enzyme_GPR_394_complex → H+, proton [mitochondrion] + Adenosine diphosphate [mitochondrion] + Orthophosphate [mitochondrion] + Enzyme_GPR_394. Maintenance_k2, encoded by Empty_grRule_229.

Genes: Empty_grRule_227, Empty_grRule_228, Empty_grRule_229